AGORA2 Escherichia coli MP021552 7: Lipopolysaccharide biosynthesis
Organism: Escherichia coli MP021552 7
31 reactions and 32 genes.

reaction | equation | compartment | EC | gene rule | PMID
GLCTR4r: Glucosyltransferase IV, reversible | hydrogenphosphate + Sucrose <=> D-Fructose + D-Glucose 1-phosphate | cytosol | 2.4.1.- | WP_000810467.1 | -
KDOPSr: 3-deoxy-D-manno-octulosonic-acid 8-phosphate synthease, reversible | D-Arabinose 5-phosphate + Water + Phosphoenolpyruvate <=> 3-Deoxy-D-manno-octulosonate 8-phosphate + hydrogenphosphate | cytosol | 2.5.1.55 | ECMP0215527_RS10685 | -
KDOPP: 3-deoxy-manno-octulosonate-8-phosphatase | Water + 3-Deoxy-D-manno-octulosonate 8-phosphate => 3-Deoxy-D-manno-2-octulosonate + hydrogenphosphate | cytosol | 3.1.3.45 | ECMP0215527_RS21395 | -
KDOCT2: 3-deoxy-manno-octulosonate cytidylyltransferase | CTP + 3-Deoxy-D-manno-2-octulosonate => CMP-3-deoxy-D-manno-octulosonate + Diphosphate | cytosol | 2.7.7.38 | (ECMP0215527_RS08495 or WP_001678435.1) or (ECMP0215527_RS11625 or ECMP0215527_RS04065 or WP_000922446.1) | -
CDOSKT: 3-deoxy-D-manno-octulosonic acid transferase | CMP-3-deoxy-D-manno-octulosonate + KDO-lipid IV(A) <=> CMP + proton + KDO(2)-lipid IV(A) | cytosol | 2.4.99.13 | - | -
EDTXS1: Endotoxin Synthesis (lauroyl transferase) | Dodecanoyl-ACP (n-C12:0ACP) + KDO(2)-lipid IV(A) => acyl carrier protein + KDO(2)-lipid IV(A) with laurate | cytosol | 2.3.1.- | ECMP0215527_RS16805 or ECMP0215527_RS09225 or ECMP0215527_RS13945 | -
EDTXS2: Endotoxin Synthesis (myristoyl transferase) | KDO(2)-lipid IV(A) with laurate + Myristoyl-ACP (n-C14:0ACP) => acyl carrier protein + KDO(2)-lipid (A) | cytosol | 2.3.1.- | - | -
HEPT1: heptosyltransferase I (LPS core synthesis) | ADP-L-glycero-D-manno-heptose + KDO(2)-lipid (A) => ADP + proton + heptosyl-kdo2-lipidA | cytosol | 2.4.1.- | ECMP0215527_RS23735 | -
HEPT2: heptosyltransferase II (LPS core synthesis) | ADP-L-glycero-D-manno-heptose + heptosyl-kdo2-lipidA => ADP + proton + heptosyl-heptosyl-kdo2-lipidA | cytosol | 2.4.1.- | ECMP0215527_RS23730 | -
HEPK1: LPS heptose kinase I (LPS core synthesis) | ATP + heptosyl-heptosyl-kdo2-lipidA => ADP + proton + phospho-heptosyl-heptosyl-kdo2-lipidA | cytosol | 2.7.1.166 | ECMP0215527_RS23770 | -
HEPT3: heptosyltransferase III (LPS core synthesis) | ADP-L-glycero-D-manno-heptose + phospho-heptosyl-heptosyl-kdo2-lipidA => ADP + proton + heptosyl-phospho-heptosyl-heptosyl-kdo2-lipidA | cytosol | 2.4.1.- | ECMP0215527_RS23780 | -
HEPK2: LPS heptose kinase II (LPS core synthesis) | ATP + heptosyl-phospho-heptosyl-heptosyl-kdo2-lipidA => ADP + proton + phospho-heptosyl-phospho-heptosyl-heptosyl-kdo2-lipidA | cytosol | 2.7.1.167 | ECMP0215527_RS23755 | -
MOAT3C: 3-deoxy-D-manno-octulosonic acid transferase III (LPS core biosynthesis) | CMP-3-deoxy-D-manno-octulosonate + phospho-heptosyl-phospho-heptosyl-heptosyl-kdo2-lipidA => CMP + proton + kdo-phospho-heptosyl-phospho-heptosyl-heptosyl-kdo2-lipidA | cytosol | 2.4.99.12 | - | -
RHAT1: rhamnosyltransferase I (LPS core biosynthesis) | dTDP-L-rhamnose + kdo-phospho-heptosyl-phospho-heptosyl-heptosyl-kdo2-lipidA => dTDP + proton + inner core oligosaccharide lipid A (E coli) | cytosol | 2.4.1.- | - | -
GLCTR1: glucosyltransferase I (LPS core synthesis) | inner core oligosaccharide lipid A (E coli) + UDPglucose => glucosyl-inner core oligosaccharide lipid A + proton + UDP | cytosol | 2.4.1.- | ECMP0215527_RS23775 | -
GALT1: galactosyltransferase I (LPS core synthesis) | glucosyl-inner core oligosaccharide lipid A + UDPglucose => galactosyl-glucosyl-inner core oligosaccharide lipid A + proton + UDP | cytosol | 2.4.1.- | - | -
GLCTR2: glucosyltransferase II (LPS core synthesis) | galactosyl-glucosyl-inner core oligosaccharide lipid A + UDPglucose => glucosyl-galactosyl-glucosyl-inner core oligosaccharide lipid A + proton + UDP | cytosol | 2.4.1.- | - | -
GLCTR3: glucosyltransferase III (LPS core synthesis) | glucosyl-galactosyl-glucosyl-inner core oligosaccharide lipid A + UDPglucose => glucosyl-glucosyl-galactosyl-glucosyl-inner core oligosaccharide lipid A + proton + UDP | cytosol | 2.4.1.- | ECMP0215527_RS23750 | -
HEPT4: heptosyltransferase IV (LPS core synthesis) | ADP-L-glycero-D-manno-heptose + glucosyl-glucosyl-galactosyl-glucosyl-inner core oligosaccharide lipid A => ADP + core oligosaccharide lipid A + proton | cytosol | 2.4.1.56 | - | -
MOAT: 3-deoxy-D-manno-octulosonic acid transferase | CMP-3-deoxy-D-manno-octulosonate + 2,3,23-Tetrakis(beta-hydroxymyristoyl)-D-glucosaminyl-1,6-beta-D-glucosamine 1,4-bisphosphate => CMP + proton + KDO-lipid IV(A) | cytosol | 2.4.99.12 | - | -
S7PIr: sedoheptulose 7-phosphate isomerase (reversible) | Sedoheptulose 7-phosphate <=> D-Glycero-D-manno-heptose 7-phosphate | cytosol | 5.3.1.- | - | -
GMHEPK: D-glycero-D-manno-heptose 7-phosphate kinase | ATP + D-Glycero-D-manno-heptose 7-phosphate => ADP + D-Glycero-D-manno-heptose 1,7-bisphosphate + proton | cytosol | 2.7.1.167, 2.7.7.70 | - | -
GMHEPPA: D-glycero-D-manno-heptose 1,7-bisphosphate phosphatase | D-Glycero-D-manno-heptose 1,7-bisphosphate + Water => D-Glycero-D-manno-heptose 1-phosphate + hydrogenphosphate | cytosol | 3.1.3.82, 3.1.3.83 | ECMP0215527_RS04200 or WP_001299673.1 | -
GMHEPAT: D-glycero-D-manno-hepose 1-phosphate adenyltransferase | ATP + D-Glycero-D-manno-heptose 1-phosphate + proton => ADP-D-glycero-D-manno-heptose + Diphosphate | cytosol | 2.7.1.167, 2.7.7.70 | - | -
AGMHE: ADP-D-glycero-D-manno-heptose epimerase | ADP-D-glycero-D-manno-heptose => ADP-L-glycero-D-manno-heptose | cytosol | 5.1.3.20 | ECMP0215527_RS23725 | -
TDPDRRr: dTDP-4-dehydrorhamnose reductase, reversible | dTDP-4-dehydro-6-deoxy-L-mannose(2-) + proton + Nicotinamide adenine dinucleotide phosphate - reduced <=> dTDP-L-rhamnose + Nicotinamide adenine dinucleotide phosphate | cytosol | 1.1.1.133 | (ECMP0215527_RS15015 or ECMP0215527_RS00875) or (ECMP0215527_RS15015 or ECMP0215527_RS00875) | -
UHGADA: UDP-3-O-acetylglucosamine deacetylase | Water + UDP-3-O-(3-hydroxytetradecanoyl)-N-acetylglucosamine => Acetate + UDP-3-O-(3-hydroxytetradecanoyl)-D-glucosamine | cytosol | 3.5.1.108 | WP_000595482.1 or ECMP0215527_RS03645 | -
U23GAAT: UDP-3-O-(3-hydroxymyristoyl)glucosamine acyltransferase | (R)-3-Hydroxytetradecanoyl-[acyl-carrier protein] + UDP-3-O-(3-hydroxytetradecanoyl)-D-glucosamine => acyl carrier protein + proton + UDP-2,3-bis(3-hydroxytetradecanoyl)glucosamine | cytosol | 2.3.1.191 | ECMP0215527_RS04085 | -
LPADSS: Lipid A disaccaride synthase | 2,3-Bis(3-hydroxytetradecanoyl)-beta-D-glucosaminyl 1-phosphate + UDP-2,3-bis(3-hydroxytetradecanoyl)glucosamine => proton + Lipid A Disaccharide + UDP | cytosol | 2.4.1.182 | WP_000166360.1 or ECMP0215527_RS04100 | -
TDSK: Tetraacyldisaccharide 4kinase | ATP + Lipid A Disaccharide => ADP + proton + 2,3,23-Tetrakis(beta-hydroxymyristoyl)-D-glucosaminyl-1,6-beta-D-glucosamine 1,4-bisphosphate | cytosol | 2.7.1.130 | WP_000570540.1 or ECMP0215527_RS08480 | -
USHD: UDP-sugar hydrolase | Water + UDP-2,3-bis(3-hydroxytetradecanoyl)glucosamine => 2 proton + 2,3-Bis(3-hydroxytetradecanoyl)-beta-D-glucosaminyl 1-phosphate + UMP | cytosol | 3.6.1.45 | WP_000212251.1 or ECMP0215527_RS05910 | -